One carbon pool by folate - Sinorhizobium meliloti 2011
KEGG pathway smel00670
Organism: Sinorhizobium meliloti 2011 (Prokaryotes > Bacteria > Alphaproteobacteria > Sinorhizobium)
Derived from the reference map by orthology, which does not show that the pathway is active here.
Class: Metabolism > Metabolism of cofactors and vitamins

[C1-unit interconversion, prokaryotes (module M00140, complete in this genome)]
(1) Tetrahydrofolate <=> 5,10-Methylenetetrahydrofolate. 5,10-Methylenetetrahydrofolate + Glycine + H2O <=> Tetrahydrofolate + L-Serine (R00945, EC 2.1.2.1). Catalysed by glycine hydroxymethyltransferase: glyA1 (SM2011_c01770), glyA2 (SM2011_a2135).
(2) 5,10-Methylenetetrahydrofolate <=> 5,10-Methenyltetrahydrofolate. 5,10-Methylenetetrahydrofolate + NADP+ <=> 5,10-Methenyltetrahydrofolate + NADPH (R01220, EC 1.5.1.5). Catalysed by methylenetetrahydrofolate dehydrogenase (NADP+) / methenyltetrahydrofolate cyclohydrolase: folD2 (SM2011_c03059), folD1 (SM2011_c02604).
(3) 5,10-Methenyltetrahydrofolate <=> 10-Formyltetrahydrofolate. 5,10-Methenyltetrahydrofolate + H2O <=> 10-Formyltetrahydrofolate + H+ (R01655, EC 3.5.4.9). Catalysed by methylenetetrahydrofolate dehydrogenase (NADP+) / methenyltetrahydrofolate cyclohydrolase: folD2, folD1.
(4) 10-Formyltetrahydrofolate <=> Tetrahydrofolate. Tetrahydrofolate + Formate + ATP <=> ADP + Orthophosphate + 10-Formyltetrahydrofolate (R00943, EC 6.3.4.3). Catalysed by formate--tetrahydrofolate ligase: fhs (SM2011_c02728).

[Further reactions]
5-Methyltetrahydrofolate <=> Tetrahydrofolate. 5-Methyltetrahydrofolate + L-Homocysteine <=> Tetrahydrofolate + L-Methionine (R00946, EC 2.1.1.13). Catalysed by 5-methyltetrahydrofolate--homocysteine methyltransferase: bmt (SM2011_c04325), SM2011_c04342, metH (SM2011_c03112).
Tetrahydrofolate <=> 5,10-Methylenetetrahydrofolate. [Protein]-S8-aminomethyldihydrolipoyllysine + Tetrahydrofolate <=> Dihydrolipoylprotein + 5,10-Methylenetetrahydrofolate + Ammonia (R04125, EC 2.1.2.10). Catalysed by glycine cleavage system T protein (aminomethyltransferase): SM2011_a2145, gcvT (SM2011_c02047), SM2011_c04153, SM2011_c04148.
5,10-Methylenetetrahydrofolate <=> Dihydrofolate. dUMP + 5,10-Methylenetetrahydrofolate <=> Dihydrofolate + dTMP (R02101, EC 2.1.1.45). Catalysed by thymidylate synthase: thyA (SM2011_c01444).
Dihydrofolate <=> Tetrahydrofolate. Tetrahydrofolate + NAD+ <=> Dihydrofolate + NADH + H+ (R00936, EC 1.5.1.3). Catalysed by dihydrofolate reductase: folA (SM2011_c01442).
Dihydrofolate <=> Tetrahydrofolate. Tetrahydrofolate + NADP+ <=> Dihydrofolate + NADPH + H+ (R00939, EC 1.5.1.3). Catalysed by dihydrofolate reductase: folA.
5,10-Methylenetetrahydrofolate => 5-Methyltetrahydrofolate. 5-Methyltetrahydrofolate + NAD+ <=> 5,10-Methylenetetrahydrofolate + NADH + H+ (R07168, EC 1.5.1.54). Catalysed by methylenetetrahydrofolate reductase (NADH): metF (SM2011_a2143), metF (SM2011_c01843), SM2011_c04340.
5,10-Methenyltetrahydrofolate => Folinic acid. Folinic acid <=> 5,10-Methenyltetrahydrofolate + H2O (R02300, EC 2.1.2.10). Catalysed by glycine cleavage system T protein (aminomethyltransferase): SM2011_a2145, gcvT, SM2011_c04153, SM2011_c04148.
Folinic acid => 5,10-Methenyltetrahydrofolate. ATP + Folinic acid + H+ <=> ADP + Orthophosphate + 5,10-Methenyltetrahydrofolate (R02301, EC 6.3.3.2). Catalysed by 5-formyltetrahydrofolate cyclo-ligase: SM2011_c03974, SM2011_c02594.
5,10-Methenyltetrahydrofolate => Tetrahydrofolate. 5'-Phosphoribosylglycinamide + 5,10-Methenyltetrahydrofolate + H2O <=> 5'-Phosphoribosyl-N-formylglycinamide + Tetrahydrofolate (R04326, EC 2.1.2.2). Catalysed by phosphoribosylglycinamide formyltransferase 1: purN (SM2011_c00614).
10-Formyltetrahydrofolate => Tetrahydrofolate. 10-Formyltetrahydrofolate + H2O <=> Formate + Tetrahydrofolate (R00944, EC 3.5.1.10). Catalysed by formyltetrahydrofolate deformylase: purU3 (SM2011_a2141), purU2 (SM2011_c04154), purU1 (SM2011_c03205).
10-Formyltetrahydrofolate => Tetrahydrofolate. L-Methionyl-tRNA + 10-Formyltetrahydrofolate <=> Tetrahydrofolate + N-Formylmethionyl-tRNA (R03940, EC 2.1.2.9). Catalysed by methionyl-tRNA formyltransferase: fmt (SM2011_c01100).
10-Formyltetrahydrofolate <=> Tetrahydrofolate. 10-Formyltetrahydrofolate + 5'-Phosphoribosylglycinamide <=> Tetrahydrofolate + 5'-Phosphoribosyl-N-formylglycinamide (R04325, EC 2.1.2.2). Catalysed by phosphoribosylglycinamide formyltransferase 1: purN.
10-Formyltetrahydrofolate <=> Tetrahydrofolate. 10-Formyltetrahydrofolate + 1-(5'-Phosphoribosyl)-5-amino-4-imidazolecarboxamide <=> Tetrahydrofolate + 1-(5'-Phosphoribosyl)-5-formamido-4-imidazolecarboxamide (R04560, EC 2.1.2.3). Catalysed by phosphoribosylaminoimidazolecarboxamide formyltransferase / IMP cyclohydrolase: purH (SM2011_c04088).
Folate => Tetrahydrofolate. Tetrahydrofolate + 2 NAD+ <=> Folate + 2 NADH + 2 H+ (R00937, EC 1.5.1.3). Catalysed by dihydrofolate reductase: folA.
Folate => Tetrahydrofolate. Tetrahydrofolate + 2 NADP+ <=> Folate + 2 NADPH + 2 H+ (R00940, EC 1.5.1.3). Catalysed by dihydrofolate reductase: folA.
Folate <=> Dihydrofolate. Dihydrofolate + NAD+ <=> Folate + NADH + H+ (R02235, EC 1.5.1.3). Catalysed by dihydrofolate reductase: folA.
Folate <=> Dihydrofolate. Dihydrofolate + NADP+ <=> Folate + NADPH + H+ (R02236, EC 1.5.1.3). Catalysed by dihydrofolate reductase: folA.

[Modules complete in this genome]
Tetrahydrofolate biosynthesis, GTP => THF (M00126)
C1-unit interconversion, prokaryotes (M00140)
Betaine biosynthesis, choline => betaine (M00555)
Glycine cleavage system (M00621)
